One subsystem of 699034.5 (emmamglass/PATHGENN), a genome-scale metabolic model of Clostridioides difficile BI1: 3 reactions and 3 genes.
The model file names no subsystems; reactions are grouped by the subsystem or pathway that their identifiers have in BiGG, VMH, KEGG or MetaCyc, so a group may be only a fragment of its pathway.
Gene identifiers with a prefix, such as vir:X953_15095, appear to be sequence matches in KEGG and can belong to other species.

reaction | equation | compartment | EC | gene rule | PMID
Sulfatide sulfohydrolase | Sulfatide + H2O ⇌ Sulfate + H+ + Cerebroside | cytosol | 3.1.6.1, 3.1.6.8 | vir:X953_15095 | -
Acylneuraminyl hydrolase | Cerebroside + 5-acetamido-3,5-dideoxy-D-glycero-beta-D-galacto-non-2-ulopyranosonate ⇌ GM4 + H2O | cytosol | 3.2.1.18 | tpyo:X956_00875 | -
Sphingoid Base-Phosphate Phosphatase (Sphinganine 1-Phosphatase), Endoplasmic Reticulum | Sphinganine 1-phosphate + H2O → Sphinganine + Phosphate | cytosol | 3.1.3.-, 3.1.3.4 | bcr:BCAH187_A2364 | -

Subsystem: Sphingolipid metabolism